# Exopolysaccharide biosynthesis - Alteromonas australica DE170
KEGG pathway aaus00543
Organism: Alteromonas australica DE170 (Prokaryotes > Bacteria > other Gammaproteobacteria > Alteromonas)
Derived from the reference map by orthology, which does not show that the pathway is active here.
Class: Metabolism > Glycan biosynthesis and metabolism

[Genes]
* EP12_08235: capsular biosynthesis protein [K03606; EC 2.7.8.31]
* EP12_07595: capsular biosynthesis protein [K03606; EC 2.7.8.31]
* EP12_04670: UDP-phosphate alpha-N-acetylglucosaminyl 1-phosphate transferase [K02851; EC 2.7.8.33, 2.7.8.35]
* EP12_13825: hypothetical protein [K21001]
* EP12_13645: serine acetyltransferase [K00640; EC 2.3.1.30]
* cysE (EP12_00980): serine acetyltransferase [K00640; EC 2.3.1.30]
* EP12_08340: polysaccharide biosynthesis protein GumL [K13665]
